One subsystem of SRR9205810.asm1 (Gibbons-Lab/2021_microbiome_course_data), a genome-scale metabolic model of an organism or community that the file does not name: 17 reactions and 13 genes.
The model file names no subsystems; reactions are grouped by the subsystem or pathway that their identifiers have in BiGG, VMH, KEGG or MetaCyc, so a group may be only a fragment of its pathway.

1. AAAN
   Acetaldehyde + Acetyl-CoA + H+ + NADH <-> S-acetoin + CoA + NAD+  (cytosol)
   Genes: k141_32_1

2. Alcohol dehydrogenase (butanol) NADP depnedent, EC 1.1.1.-, 1.1.1.1, 1.1.1.188, 1.1.1.2, 1.1.1.21
   Butanol + NADP+ -> Butanal + H+ + NADPH  (cytosol)
   Genes: k141_61_23
   KEGG R03545; MetaNetX MNXR95729

3. Butanol synthase, EC 1.1.1.-
   Butanal + H+ + NADH <-> 1-Butanol + NAD+  (cytosol)
   Genes: k141_2_54 or k141_61_23 or k141_67_152 or k141_67_31
   Rhea 33199, 33200; KEGG R03544; MetaNetX MNXR95728

4. Butanol synthase (NADPH), EC 1.1.1.-, 1.1.1.1, 1.1.1.188, 1.1.1.2, 1.1.1.21
   Butanal + H+ + NADPH -> 1-Butanol + NADP+  (cytosol)
   Genes: k141_2_54 or k141_61_23
   KEGG R03545; MetaNetX MNXR95729

5. 3-HYDROXYBUTYRATE-DEHYDROGENASE-RXN, EC 1.1.1.30
   (R)-3-Hydroxybutanoate + NAD+ <-> Acetoacetate + H+ + NADH  (cytosol)
   Genes: k141_61_213 or k141_67_31
   Rhea 20521, 20522; KEGG R01361; MetaNetX MNXR96232

6. Butyrate kinase, EC 2.7.2.7
   ATP + Butyrate (n-C4:0) <-> ADP + Butanoyl phosphate  (cytosol)
   Genes: k141_13_59 or k141_13_96
   MetaNetX MNXR96349

7. Phosphate butyryltransferase, EC 2.3.1.19
   Butanoyl-CoA + Phosphate <-> Butanoyl phosphate + CoA  (cytosol)
   Genes: k141_13_60
   Rhea 20892, 20893; KEGG R01174; MetaNetX MNXR102390

8. HCO3 equilibration reaction, EC 4.2.1.1
   CO2 + H2O <-> H+ + Bicarbonate  (cytosol)
   Genes: k141_41_62 (can also be spontaneous)
   Rhea 10748, 10749; KEGG R00132, R10092; MetaNetX MNXR100482

9. SSAH
   2 H+ + NADH + Succinic semialdehyde <-> 4-hydroxybutyrate + NAD+  (cytosol)

10. A4HBCT
   Acetyl-CoA + 4-hydroxybutyrate -> 4-Hydroxybutanoyl-CoA + Acetate + H+  (cytosol)
   Genes: k141_36_4

11. 4-hydroxybutanoyl-CoA dehydratase
   4-Hydroxybutanoyl-CoA -> H2O + Vinylacetyl-CoA  (cytosol)
   KEGG R05337; MetaNetX MNXR95008

12. T2ECR
   Crotonoyl-CoA + H+ + NADPH -> Butanoyl-CoA + NADP+  (cytosol)
   Genes: k141_67_115

13. BNOCA
   Butanoyl-CoA + H+ + NADPH -> Butanal + CoA + NADP+  (cytosol)
   Genes: k141_2_54 or k141_61_23

14. Butyryl-coA reductase (NADH), EC 1.2.1.10, 1.2.1.57, 1.2.1.87
   Butanoyl-CoA + H+ + NADH -> Butanal + CoA + NAD+  (cytosol)
   Genes: k141_2_54 or k141_61_23
   Rhea 22968, 22969; KEGG R01172; MetaNetX MNXR96320

15. Acetoin dehydrogenase, EC 1.1.1.303
   R Acetoin + NAD+ -> Diacetyl + H+ + NADH  (cytosol)
   Rhea 22900, 22901; KEGG R02855; MetaNetX MNXR95419

16. ACTD_1
   Diacetyl + NADH + H+ -> R Acetoin + NAD+  (cytosol)
   Genes: k141_47_57

17. SAOR
   Diacetyl + NADH + H+ -> S-acetoin + NAD+  (cytosol)
   Genes: k141_47_57

Subsystem: Butanoate metabolism